Cardiolipin Biosynthesis CL(8:0/13:0/i-15:0/i-19:0) (SMP0227806)

Organism: Homo sapiens
Category: Metabolite Pathway / Metabolic

Summary
Cardiolipin (CL) is an important component of the inner mitochondrial membrane where it constitutes about 20% of the total lipid composition. It is essential for the optimal function of numerous enzymes that are involved in mitochondrial energy metabolism (Wikipedia). Cardiolipin biosynthesis occurs mainly in the mitochondria, but there also exists an alternative synthesis route for CDP-diacylglycerol that takes place in the endoplasmic reticulum. This second route may supplement this pathway. All membrane-localized enzymes are coloured dark green in the image. First, dihydroxyacetone phosphate (or glycerone phosphate) from glycolysis is used by the cytosolic enzyme glycerol-3-phosphate dehydrogenase [NAD(+)] to synthesize sn-glycerol 3-phosphate. Second, the mitochondrial outer membrane enzyme glycerol-3-phosphate acyltransferase esterifies an acyl-group to the sn-1 position of sn-glycerol 3-phosphate to form 1-acyl-sn-glycerol 3-phosphate (lysophosphatidic acid or LPA). Third, the enzyme 1-acyl-sn-glycerol-3-phosphate acyltransferase converts LPA into phosphatidic acid (PA or 1,2-diacyl-sn-glycerol 3-phosphate) by esterifying an acyl-group to the sn-2 position of the glycerol backbone. PA is then transferred to the inner mitochondrial membrane to continue cardiolipin synthesis. Fourth, magnesium-dependent phosphatidate cytidylyltransferase catalyzes the conversion of PA into CDP-diacylglycerol. Fifth, CDP-diacylglycerol--glycerol-3-phosphate 3-phosphatidyltransferase synthesizes phosphatidylglycerophosphate (PGP). Sixth, phosphatidylglycerophosphatase and protein-tyrosine phosphatase dephosphorylates PGP to form phosphatidylglycerol (PG). Last, cardiolipin synthase catalyzes the synthesis of cardiolipin by transferring a phosphatidyl group from a second CDP-diacylglycerol to PG. It requires a divalent metal cation cofactor.

Proteins
Glycerol-3-phosphate dehydrogenase [NAD(+)], cytoplasmic (GPD1, P21695); 1-Acyl-sn-glycerol-3-phosphate acyltransferase epsilon (AGPAT5, Q9NUQ2); Phosphatidate cytidylyltransferase 2 (CDS2, O95674); CDP-diacylglycerol--glycerol-3-phosphate 3-phosphatidyltransferase, mitochondrial (PGS1, Q32NB8); Phosphatidylglycerophosphatase and protein-tyrosine phosphatase 1 (PTPMT1, Q8WUK0); Cardiolipin synthase (CRLS1, Q9UJA2); Glycerol-3-phosphate acyltransferase

Genes in the diagram
GPAM

Metabolites
CDP-DG(i-15:0/i-19:0); Coenzyme A; Cytidine monophosphate; Cytidine triphosphate; Dihydroxyacetone phosphate; Glycerol 3-phosphate; Hydrogen Ion; LysoPA(8:0/0:0); NAD; NADH; Octanoyl-CoA; PA(8:0/13:0); PG(16:0/16:0); Phosphate; Pyrophosphate; Tridecanoyl-CoA; Water

Reactions among these elements
1. Dihydroxyacetone phosphate + NADH => Glycerol 3-phosphate + NAD; enzyme: Glycerol-3-phosphate dehydrogenase [NAD(+)], cytoplasmic (GPD1)
2. Octanoyl-CoA + Glycerol 3-phosphate => Coenzyme A + LysoPA(8:0/0:0); enzyme: Glycerol-3-phosphate acyltransferase (GPAM)
3. LysoPA(8:0/0:0) + Tridecanoyl-CoA => Coenzyme A + PA(8:0/13:0); enzyme: 1-Acyl-sn-glycerol-3-phosphate acyltransferase epsilon

References
PMID 16678169, PMID 21173190, PMID 22409430, PMID 18238778, PMID 16460752, PMID 24549054, PMID 7772607, PMID 14702039, PMID 17974005